pyrimidine deoxyribonucleotides de novo biosynthesis II in an organism or community that the file does not name
Subsystem of TRUNC_100 (petemeng/metagenomics-best-practices), a genome-scale metabolic model of an organism or community that the file does not name. It holds 36 reactions and 9 genes.

- H2O + NAD → 2 H+ + AMP + Nicotinamide ribonucleotide in the cytosol. NAD+ phosphohydrolase (EC 3.6.1.23, 3.6.1.9), encoded by TRUNC_100__k141_31077_42 or TRUNC_100__k141_50134_60.
- ATP + 2'-Deoxy-5-hydroxymethylcytidine-5'-diphosphate ⇌ ADP + 2'-Deoxy-5-hydroxymethylcytidine-5'-triphosphate in the cytosol. ATP:2'-deoxy-5-hydroxymethylcytidine-5'-diphosphate phosphotransferase (EC 2.7.4.6), encoded by TRUNC_100__k141_26498_10 or TRUNC_100__k141_52732_4.
- ADP + 2'-Deoxy-5-hydroxymethylcytidine-5'-diphosphate ⇌ H+ + ATP + 5-Hydroxymethyldeoxycytidylate in the cytosol. ATP:5-hydroxymethyldeoxycytidylate phosphotransferase (EC 2.7.4.12, 2.7.4.13, 2.7.4.9), encoded by TRUNC_100__k141_38696_10.
- ATP + UDP ⇌ ADP + UTP in the cytosol. ATP:UDP phosphotransferase (EC 2.7.4.6), encoded by TRUNC_100__k141_26498_10 or TRUNC_100__k141_52732_4.
- H2O + UTP → 2 H+ + PPi + UMP in the cytosol. Uridine triphosphate pyrophosphohydrolase (EC 3.6.1.23, 3.6.1.9), encoded by TRUNC_100__k141_31077_42 or TRUNC_100__k141_50134_60.
- H2O + FAD → 2 H+ + AMP + FMN in the cytosol. FAD nucleotidohydrolase (EC 3.6.1.23, 3.6.1.9), encoded by TRUNC_100__k141_31077_42 or TRUNC_100__k141_50134_60.
- 5-10-Methylenetetrahydrofolate + dUMP + FMNH2 ⇌ H+ + FMN + Tetrahydrofolate + dTMP in the cytosol. TMDSf (EC 2.1.1.45), encoded by TRUNC_100__k141_21507_142.
- H+ + ATP + dTMP ⇌ ADP + dTDP in the cytosol. ATP:dTMP phosphotransferase (EC 2.7.4.12, 2.7.4.13, 2.7.4.9), encoded by TRUNC_100__k141_38696_10.
- ATP + dTDP ⇌ ADP + TTP in the cytosol. ATP:dTDP phosphotransferase (EC 2.7.4.6), encoded by TRUNC_100__k141_26498_10 or TRUNC_100__k141_52732_4.
- H2O + UDP-glucose → 2 H+ + UMP + Glucose-1-phosphate in the cytosol. UDP-glucose glucophosphohydrolase (EC 3.6.1.23, 3.6.1.9), encoded by TRUNC_100__k141_31077_42 or TRUNC_100__k141_50134_60.
- ATP + GDP ⇌ ADP + GTP in the cytosol. ATP:GDP phosphotransferase (EC 2.7.4.6), encoded by TRUNC_100__k141_26498_10 or TRUNC_100__k141_52732_4.
- ATP + NDP ⇌ ADP + NTP in the cytosol. ATP:nucleoside-diphosphate phosphotransferase (EC 2.7.4.6), encoded by TRUNC_100__k141_26498_10 or TRUNC_100__k141_52732_4.
- H2O + GTP → 2 H+ + PPi + GMP in the cytosol. GTP diphosphohydrolase (diphosphate-forming) (EC 3.6.1.23, 3.6.1.9), encoded by TRUNC_100__k141_31077_42 or TRUNC_100__k141_50134_60.
- H2O + 3-phosphoadenylylsulfate → 2 H+ + Adenosine 3-5-bisphosphate + Sulfate in the cytosol. 3'-phosphoadenylyl-sulfate sulfohydrolase (EC 3.6.1.23, 3.6.1.9), encoded by TRUNC_100__k141_31077_42 or TRUNC_100__k141_50134_60.
- ATP + CDP ⇌ ADP + CTP in the cytosol. ATP:CDP phosphotransferase (EC 2.7.4.6), encoded by TRUNC_100__k141_26498_10 or TRUNC_100__k141_52732_4.
- H+ + H2O + CTP → NH3 + UTP in the cytosol. CTP aminohydrolase (EC 3.5.4.13), encoded by TRUNC_100__k141_21507_87.
- ATP + IDP ⇌ ADP + ITP in the cytosol. ATP:IDP phosphotransferase (EC 2.7.4.6), encoded by TRUNC_100__k141_26498_10 or TRUNC_100__k141_52732_4.
- H2O + ITP → 2 H+ + PPi + IMP in the cytosol. Inosine 5'-triphosphate pyrophosphohydrolase (EC 3.6.1.23, 3.6.1.9), encoded by TRUNC_100__k141_31077_42 or TRUNC_100__k141_50134_60.
- ATP + dADP ⇌ ADP + dATP in the cytosol. ATP:dADP phosphotransferase (EC 2.7.4.6), encoded by TRUNC_100__k141_26498_10 or TRUNC_100__k141_52732_4.
- ATP + dCDP ⇌ ADP + dCTP in the cytosol. ATP:dCDP phosphotransferase (EC 2.7.4.6), encoded by TRUNC_100__k141_26498_10 or TRUNC_100__k141_52732_4.
- H+ + H2O + dCTP → NH3 + dUTP in the cytosol. dCTP aminohydrolase (EC 3.5.4.13), encoded by TRUNC_100__k141_21507_87.
- H2O + dUTP → 2 H+ + PPi + dUMP in the cytosol. dUTP nucleotidohydrolase (EC 3.6.1.23, 3.6.1.9), encoded by TRUNC_100__k141_31077_42 or TRUNC_100__k141_50134_60.
- H+ + ATP + dUMP ⇌ ADP + dUDP in the cytosol. ATP:dUMP phosphotransferase (EC 2.7.4.12, 2.7.4.13, 2.7.4.9), encoded by TRUNC_100__k141_38696_10.
- ATP + dUDP ⇌ ADP + dUTP in the cytosol. ATP:dUDP phosphotransferase (EC 2.7.4.6), encoded by TRUNC_100__k141_26498_10 or TRUNC_100__k141_52732_4.
- 5-10-Methylenetetrahydrofolate + dUMP → Dihydrofolate + dTMP in the cytosol. 5,10-Methylenetetrahydrofolate:dUMP C-methyltransferase (EC 2.1.1.45), encoded by TRUNC_100__k141_21507_142.
- H2O + XTP → 2 H+ + PPi + XMP in the cytosol. XTP pyrophosphohydrolase (EC 3.6.1.23, 3.6.1.9), encoded by TRUNC_100__k141_31077_42 or TRUNC_100__k141_50134_60.
- H2O + Deamido-NAD → 2 H+ + AMP + Nicotinate ribonucleotide in the cytosol. Deamino-NAD+ nucleotidohydrolase (EC 3.6.1.23, 3.6.1.9), encoded by TRUNC_100__k141_31077_42 or TRUNC_100__k141_50134_60.
- H2O + Dephospho-CoA → 2 H+ + AMP + Phosphopantetheine in the cytosol. Dephospho-CoA nucleotidohydrolase (EC 3.6.1.23, 3.6.1.9), encoded by TRUNC_100__k141_31077_42 or TRUNC_100__k141_50134_60.
- ATP + dIDP ⇌ ADP + dITP in the cytosol. ATP:dIDP phosphotransferase (EC 2.7.4.6), encoded by TRUNC_100__k141_26498_10 or TRUNC_100__k141_52732_4.
- H2O + dITP → 2 H+ + PPi + dIMP in the cytosol. 2'-Deoxyinosine-5'-triphosphate pyrophosphohydrolase (EC 3.6.1.23, 3.6.1.9), encoded by TRUNC_100__k141_31077_42 or TRUNC_100__k141_50134_60.
- H2O + Dinucleotide → 2 Mononucleotide in the cytosol. Dinucleotide nucleotidohydrolase (EC 3.6.1.23, 3.6.1.9), encoded by TRUNC_100__k141_31077_42 or TRUNC_100__k141_50134_60.
- ATP + Deoxynucleoside phosphate ⇌ ADP + Deoxynucleoside diphosphate in the cytosol. ATP:deoxynucleoside-phosphate phosphotransferase (EC 2.7.4.25, 2.7.4.14, 2.7.4.13), encoded by TRUNC_100__k141_38696_10 or TRUNC_100__k141_51470_21.
- H2O + 6-Thioinosine-5'-triphosphate → H+ + PPi + 6-Thioinosine 5'-monophosphate in the cytosol. inosine triphosphate pyrophosphatase (EC 3.6.1.23, 3.6.1.9), encoded by TRUNC_100__k141_31077_42 or TRUNC_100__k141_50134_60.
- H2O + dGTP → 2 H+ + PPi + dGMP in the cytosol. 2'-Deoxyguanosine 5'-triphosphate diphosphohydrolase (EC 3.6.1.23, 3.6.1.9), encoded by TRUNC_100__k141_31077_42 or TRUNC_100__k141_50134_60.
- H+ + ATP + dGMP ⇌ ADP + dGDP in the cytosol. ATP:(d)GMP phosphotransferase (EC 2.7.4.12, 2.7.4.13, 2.7.4.9), encoded by TRUNC_100__k141_38696_10 or TRUNC_100__k141_56029_19.
- ATP + dGDP ⇌ ADP + dGTP in the cytosol. ATP:dGDP phosphotransferase (EC 2.7.4.6), encoded by TRUNC_100__k141_26498_10 or TRUNC_100__k141_52732_4.